Lactobacillus plantarum strain Nizo2535 (Tjmoutinho/Lactobacillus): Butanoate metabolism
Organism: Lactiplantibacillus plantarum
3 reactions and 3 genes.
The model file names no subsystems; reactions are grouped by the subsystem or pathway that their identifiers have in BiGG, VMH, KEGG or MetaCyc, so a group may be only a fragment of its pathway.

reaction | equation | compartment | EC | gene rule | PMID
(R,R)-Butane-2,3-diol:NAD+ oxidoreductase | NAD + BDOH <-> NADH + H+ + ACTN | cytosol | 1.1.1.4 | 1590_._207_._peg_._1810 | -
(R)-Acetoin racemase | ACTN <-> (S)-Acetoin | cytosol | 5.1.2.4 | 1590_._207_._peg_._2224 or 1590_._207_._peg_._2583 | -
Acetoin:NAD+ oxidoreductase | NAD + ACTN <-> NADH + H+ + DTYL | cytosol | 1.1.1.-, 1.1.1.304, 1.1.1.5 | 1590_._207_._peg_._1810 | -